Pathway: Amino sugar and nucleotide sugar metabolism - Bradyrhizobium sp. BF49
KEGG pathway brad00520
Organism: Bradyrhizobium sp. BF49 (Prokaryotes > Bacteria > Alphaproteobacteria > Bradyrhizobium)
Genes are placed on KEGG's reference pathway by orthology. The organism may not use every step.
Class: Metabolism > Glycan biosynthesis and metabolism

UDP-MurNAc biosynthesis, Fru-6P => UDP-MurNAc (module M00995, complete in this genome)
(1) D-Fructose 6-phosphate => D-Glucosamine 6-phosphate. L-Glutamine + D-Fructose 6-phosphate <=> L-Glutamate + D-Glucosamine 6-phosphate (R00768, EC 2.6.1.16). Catalysed by glutamine---fructose-6-phosphate transaminase (isomerizing): BF49_6895.
(2) D-Glucosamine 6-phosphate <=> alpha-D-Glucosamine 1-phosphate. alpha-D-Glucosamine 1-phosphate <=> D-Glucosamine 6-phosphate (R02060, EC 5.4.2.10). Catalysed by phosphoglucosamine mutase: BF49_2931.
(3) alpha-D-Glucosamine 1-phosphate => N-Acetyl-alpha-D-glucosamine 1-phosphate. Acetyl-CoA + alpha-D-Glucosamine 1-phosphate <=> CoA + N-Acetyl-alpha-D-glucosamine 1-phosphate (R05332, EC 2.3.1.157). Catalysed by bifunctional UDP-N-acetylglucosamine pyrophosphorylase / glucosamine-1-phosphate N-acetyltransferase: BF49_6893.
(4) N-Acetyl-alpha-D-glucosamine 1-phosphate => UDP-N-acetyl-alpha-D-glucosamine. UTP + N-Acetyl-alpha-D-glucosamine 1-phosphate <=> Diphosphate + UDP-N-acetyl-alpha-D-glucosamine (R00416, EC 2.7.7.23). Catalysed by bifunctional UDP-N-acetylglucosamine pyrophosphorylase / glucosamine-1-phosphate N-acetyltransferase: BF49_6893.
(5) UDP-N-acetyl-alpha-D-glucosamine => UDP-N-acetyl-3-(1-carboxyvinyl)-D-glucosamine. Phosphoenolpyruvate + UDP-N-acetyl-alpha-D-glucosamine <=> UDP-N-acetyl-3-(1-carboxyvinyl)-D-glucosamine + Orthophosphate (R00660, EC 2.5.1.7). Catalysed by UDP-N-acetylglucosamine 1-carboxyvinyltransferase: BF49_0007, BF49_7332.
(6) UDP-N-acetyl-3-(1-carboxyvinyl)-D-glucosamine => UDP-N-acetylmuramate. UDP-N-acetylmuramate + NAD+ <=> UDP-N-acetyl-3-(1-carboxyvinyl)-D-glucosamine + NADH + H+ (R03191, EC 1.3.1.98). Catalysed by UDP-N-acetylmuramate dehydrogenase: BF49_5056. Alternatively: UDP-N-acetylmuramate + NADP+ <=> UDP-N-acetyl-3-(1-carboxyvinyl)-D-glucosamine + NADPH + H+ (R03192, EC 1.3.1.98). Catalysed by UDP-N-acetylmuramate dehydrogenase: BF49_5056.

UDP-Glc biosynthesis, Glc => UDP-Glc (module M00549, complete in this genome)
(1) alpha-D-Glucose => alpha-D-Glucose 6-phosphate. ATP + alpha-D-Glucose <=> ADP + alpha-D-Glucose 6-phosphate (R01786, EC 2.7.1.2). Catalysed by glucokinase: BF49_6945.
(2) alpha-D-Glucose 6-phosphate <=> D-Glucose 1-phosphate. D-Glucose 1-phosphate <=> alpha-D-Glucose 6-phosphate (R00959, EC 5.4.2.2). Catalysed by phosphoglucomutase: BF49_2415; phosphomannomutase / phosphoglucomutase: BF49_3501.
(3) D-Glucose 1-phosphate <=> UDP-glucose. UTP + D-Glucose 1-phosphate <=> Diphosphate + UDP-glucose (R00289, EC 2.7.7.9). Catalysed by UTP--glucose-1-phosphate uridylyltransferase: BF49_4276.

GDP-D-Rha4N biosynthesis, Fru-6P => GDP-D-Rha4N (module M01006, complete in this genome)
(1) D-Fructose 6-phosphate <=> D-Mannose 6-phosphate. D-Mannose 6-phosphate <=> D-Fructose 6-phosphate (R00772, EC 5.3.1.8). Catalysed by mannose-6-phosphate isomerase: BF49_5127; mannose-1-phosphate guanylyltransferase / mannose-6-phosphate isomerase: BF49_2432, BF49_5727.
(2) D-Mannose 6-phosphate <=> D-Mannose 1-phosphate (R01818, EC 5.4.2.8). Catalysed by phosphomannomutase / phosphoglucomutase: BF49_3501.
(3) D-Mannose 1-phosphate <=> GDP-mannose. GTP + D-Mannose 1-phosphate <=> Diphosphate + GDP-mannose (R00885, EC 2.7.7.13). Catalysed by mannose-1-phosphate guanylyltransferase / mannose-6-phosphate isomerase: BF49_2432, BF49_5727.
(4) GDP-mannose => GDP-4-dehydro-6-deoxy-D-mannose. GDP-mannose <=> GDP-4-dehydro-6-deoxy-D-mannose + H2O (R00888, EC 4.2.1.47). Catalysed by GDPmannose 4,6-dehydratase: BF49_2431, BF49_5676.
(5) GDP-4-dehydro-6-deoxy-D-mannose => GDP-4-amino-4,6-dideoxy-alpha-D-mannose. GDP-4-amino-4,6-dideoxy-alpha-D-mannose + 2-Oxoglutarate <=> GDP-4-dehydro-6-deoxy-D-mannose + L-Glutamate (R10460, EC 2.6.1.102). Catalysed by perosamine synthetase: BF49_5656.

UDP-GlcA/GalA biosynthesis, UDP-Glc => UDP-GlcA => UDP-GalA (module M00999, complete in this genome)
(1) UDP-glucose => UDP-glucuronate. UDP-glucose + H2O + 2 NAD+ <=> UDP-glucuronate + 2 NADH + 2 H+ (R00286, EC 1.1.1.22). Catalysed by UDPglucose 6-dehydrogenase: BF49_3971.
(2) UDP-glucuronate <=> UDP-D-galacturonate (R01385, EC 5.1.3.6). Catalysed by UDP-glucuronate 4-epimerase: BF49_2433.

UDP-MurNAc biosynthesis, anhMurNAc => UDP-MurNAc (module M00996, partly present)
(1) 1,6-Anhydro-N-acetyl-beta-muramate => N-Acetylmuramic acid 6-phosphate. ATP + 1,6-Anhydro-N-acetyl-beta-muramate + H2O <=> ADP + N-Acetylmuramic acid 6-phosphate (R12755, EC 2.7.1.170). Catalysed by anhydro-N-acetylmuramic acid kinase: BF49_0727.
(2) N-Acetylmuramic acid 6-phosphate => N-Acetylmuramate. Reaction R11785. No gene is listed for this step.
(3) N-Acetylmuramate => N-Acetylmuramic acid alpha-1-phosphate. N-Acetylmuramate + ATP <=> N-Acetylmuramic acid alpha-1-phosphate + ADP (R11024, EC 2.7.1.221). Catalysed by N-acetylmuramate 1-kinase: BF49_0083.
(4) N-Acetylmuramic acid alpha-1-phosphate => UDP-N-acetylmuramate. N-Acetylmuramic acid alpha-1-phosphate + UTP <=> UDP-N-acetylmuramate + Diphosphate (R11025, EC 2.7.7.99). Catalysed by N-acetyl-alpha-D-muramate 1-phosphate uridylyltransferase: BF49_0085.

Further reactions
UDP-glucuronate => UDP-D-xylose. UDP-glucuronate <=> UDP-D-xylose + CO2 (R01384, EC 4.1.1.35). Catalysed by UDP-glucuronate decarboxylase: BF49_5289.
UDP-glucose <=> UDP-alpha-D-galactose (R00291, EC 5.1.3.2). Catalysed by UDP-glucose 4-epimerase: BF49_1411, BF49_5652, BF49_5714, BF49_6208.
UDP-N-acetyl-alpha-D-glucosamine <=> UDP-N-acetyl-D-mannosamine (R00420, EC 5.1.3.14). Catalysed by UDP-N-acetylglucosamine 2-epimerase (non-hydrolysing): BF49_2590.
N-Acetyl-D-glucosamine => N-Acetyl-alpha-D-glucosamine 1-phosphate. N-Acetyl-D-glucosamine + ATP <=> N-Acetyl-alpha-D-glucosamine 1-phosphate + ADP (R08968, EC 2.7.1.162, 2.7.1.-). Catalysed by N-acetylmuramate 1-kinase: BF49_0083.
Chitobiose => N-Acetyl-D-glucosamine. Chitobiose + H2O <=> 2 N-Acetyl-D-glucosamine (R00022, EC 3.2.1.52). Catalysed by beta-N-acetylhexosaminidase: BF49_3144, BF49_6787.
alpha-D-Glucose 6-phosphate <=> beta-D-Fructose 6-phosphate (R02740, EC 5.3.1.9). Catalysed by transaldolase / glucose-6-phosphate isomerase: BF49_4894.
alpha-D-Glucose 6-phosphate <=> D-Fructose 6-phosphate (R13199, EC 5.3.1.9). Catalysed by transaldolase / glucose-6-phosphate isomerase: BF49_4894.
D-Glucose 1-phosphate <=> ADP-glucose. ATP + D-Glucose 1-phosphate <=> Diphosphate + ADP-glucose (R00948, EC 2.7.7.27). Catalysed by glucose-1-phosphate adenylyltransferase: BF49_5208.
D-Glucose 1-phosphate => dTDP-glucose. dTTP + D-Glucose 1-phosphate <=> Diphosphate + dTDP-glucose (R02328, EC 2.7.7.24). Catalysed by glucose-1-phosphate thymidylyltransferase: BF49_2512.
D-Mannose => D-Mannose 6-phosphate. Protein N(pi)-phospho-L-histidine + D-Mannose <=> Protein histidine + D-Mannose 6-phosphate (R02630, EC 2.7.1.191). Catalysed by mannose PTS system EIIA component: BF49_3952.
D-Fructose => D-Fructose 6-phosphate. ATP + D-Fructose <=> ADP + D-Fructose 6-phosphate (R00760, EC 2.7.1.4). Catalysed by fructokinase: BF49_1459.

Modules complete in this genome
UDP-Glc biosynthesis, Glc => UDP-Glc (M00549)
UDP-GlcNAc biosynthesis, prokaryotes, Fru-6P => UDP-GlcNAc (M00909)
UDP-MurNAc biosynthesis, Fru-6P => UDP-MurNAc (M00995)
UDP-GlcA/GalA biosynthesis, UDP-Glc => UDP-GlcA => UDP-GalA (M00999)
GDP-D-Rha4N biosynthesis, Fru-6P => GDP-D-Rha4N (M01006)
GDP-Man biosynthesis, Fru-6P => GDP-Man (M01000)
